One subsystem of agita_genomic (mishakula-group/Dechloromonas_agitata_GSM), a genome-scale metabolic model of an organism or community that the file does not name: 7 reactions and 5 genes.

- NAD-c0 + 1,2-Ethanediol <-> H+-c0 + NADH-c0 + Glycolaldehyde-c0 in the cytosol. 1,2-Ethanediol:NAD+ oxidoreductase (EC 1.1.1.77), encoded by NZ_KI912532_1_1578442_1579611. KEGG R01781; MetaNetX MNXR107167.
- NAD-c0 + 1,2-Propanediol <-> H+-c0 + NADH-c0 + L-Lactaldehyde-c0 in the cytosol. Propane-1,2-diol:NAD+ oxidoreductase (EC 1.1.1.77), encoded by NZ_KI912532_1_1578442_1579611. KEGG R02257; MetaNetX MNXR107413.
- NAD-c0 + D-Lactaldehyde-c0 <-> H+-c0 + NADH-c0 + 2-Oxopropanal-c0 in the cytosol. (R)-Lactaldehyde:NAD+ oxidoreductase (EC 1.1.1.21, 1.1.1.139), encoded by NZ_KI912532_1_2258826_2259962. KEGG R02527; MetaNetX MNXR101008.
- NAD-c0 + (R)-1,2-Propanediol-c0 <-> H+-c0 + NADH-c0 + D-Lactaldehyde-c0 in the cytosol. (R)-Propane-1,2-diol:NAD+ oxidoreductase (EC 1.1.1.77), encoded by NZ_KI912532_1_1578442_1579611. KEGG R03080; MetaNetX MNXR95713.
- NAD-c0 + (S)-Propane-1,2-diol-c0 <-> H+-c0 + NADH-c0 + L-Lactaldehyde-c0 in the cytosol. (S)-Propane-1,2-diol:NAD+ oxidoreductase (EC 1.1.1.77), encoded by NZ_KI912532_1_1578442_1579611.
- H2O-c0 + NAD-c0 + D-Lactaldehyde-c0 -> 2 H+-c0 + NADH-c0 + D-Lactate-c0 in the cytosol. (R)-Lactaldehyde:NAD+ 2-oxidoreductase (EC 1.2.1.47), encoded by NZ_KI912532_1_1338042_1336603 or NZ_KI912532_1_1972421_1970919. KEGG R01735; MetaNetX MNXR101019.
- 2 Cytochrome c3+-c0 + D-Lactate-c0 -> 2 H+-c0 + Pyruvate-c0 + 2 Cytochrome c2+-c0 in the cytosol. (R)-Lactate:ferricytochrome-c 2-oxidoreductase (EC 1.1.2.4), encoded by NZ_KI912532_1_565297_566616.

Subsystem: methylglyoxal degradation VI